# Biosynthesis of cofactors - Pseudomonas triclosanedens (part 2 of 2)
KEGG pathway ptrl01240
Organism: Pseudomonas triclosanedens (Prokaryotes > Bacteria > other Gammaproteobacteria > Pseudomonas)
Projected from a reference pathway through KEGG orthologs, so not all of it need apply to this organism.
Only part of this genome's gene assignments is listed here.

[Biotin biosynthesis, pimeloyl-ACP/CoA => biotin (module M00123, complete in this genome)]
3. 8-Amino-7-oxononanoate => 7,8-Diaminononanoate. S-Adenosyl-L-methionine + 8-Amino-7-oxononanoate <=> S-Adenosyl-4-methylthio-2-oxobutanoate + 7,8-Diaminononanoate (R03231, EC 2.6.1.62). Catalysed by adenosylmethionine---8-amino-7-oxononanoate aminotransferase: OU419_02325.
4. 7,8-Diaminononanoate => Dethiobiotin. ATP + 7,8-Diaminononanoate + CO2 <=> ADP + Orthophosphate + Dethiobiotin (R03182, EC 6.3.3.3). Catalysed by dethiobiotin synthetase: bioD (OU419_02710).
5. Dethiobiotin => Biotin. Dethiobiotin + Sulfur donor + 2 S-Adenosyl-L-methionine + 2 e- + 2 H+ <=> Biotin + 2 L-Methionine + 2 5'-Deoxyadenosine (R01078, EC 2.8.1.6). Catalysed by biotin synthase: bioB (OU419_02690).

[Molybdenum cofactor biosynthesis, GTP => molybdenum cofactor (module M00880, complete in this genome)]
1. GTP => (8S)-3',8-Cyclo-7,8-dihydroguanosine 5'-triphosphate. GTP + S-Adenosyl-L-methionine + Reduced acceptor <=> (8S)-3',8-Cyclo-7,8-dihydroguanosine 5'-triphosphate + 5'-Deoxyadenosine + L-Methionine + Acceptor (R09394, EC 4.1.99.22). Catalysed by GTP 3',8-cyclase: moaA (OU419_10570), OU419_19365, moaA (OU419_22410).
2. (8S)-3',8-Cyclo-7,8-dihydroguanosine 5'-triphosphate => Precursor Z. (8S)-3',8-Cyclo-7,8-dihydroguanosine 5'-triphosphate + H2O <=> Precursor Z + Diphosphate (R11372, EC 4.6.1.17). Catalysed by cyclic pyranopterin monophosphate synthase: moaC (OU419_22505).
3. Precursor Z => Molybdopterin. Precursor Z + 2 Thiocarboxy-[sulfur-carrier protein] <=> Molybdopterin + 2 Sulfur-carrier protein (R09395, EC 2.8.1.12). Catalysed by molybdopterin synthase catalytic subunit: moaE (OU419_22495).
4. Molybdopterin => Adenylated molybdopterin. ATP + Molybdopterin <=> Diphosphate + Adenylated molybdopterin (R09726, EC 2.7.7.75). Catalysed by molybdopterin adenylyltransferase: moaB (OU419_19705), moaB (OU419_22485).
5. Adenylated molybdopterin => Molybdoenzyme molybdenum cofactor. Adenylated molybdopterin + Molybdate <=> Molybdoenzyme molybdenum cofactor + AMP + H2O (R09735, EC 2.10.1.1). Catalysed by molybdopterin molybdotransferase: OU419_19700, OU419_22480.

[Adenine ribonucleotide biosynthesis, IMP => ADP,ATP (module M00049, complete in this genome)]
1. IMP => N6-(1,2-Dicarboxyethyl)-AMP. GTP + IMP + L-Aspartate <=> GDP + Orthophosphate + N6-(1,2-Dicarboxyethyl)-AMP (R01135, EC 6.3.4.4). Catalysed by adenylosuccinate synthase: OU419_25590.
2. N6-(1,2-Dicarboxyethyl)-AMP => AMP. N6-(1,2-Dicarboxyethyl)-AMP <=> Fumarate + AMP (R01083, EC 4.3.2.2). Catalysed by adenylosuccinate lyase: purB (OU419_17135).
3. AMP => ADP. ATP + AMP <=> 2 ADP (R00127, EC 2.7.4.3). Catalysed by adenylate kinase: adk (OU419_21520).
4. ADP => ATP. ATP + NDP <=> ADP + Nucleoside triphosphate (R00331, EC 2.7.4.6). Catalysed by nucleoside-diphosphate kinase: ndk.

[Lipoic acid biosynthesis, plants and bacteria, octanoyl-ACP => dihydrolipoyl-E2/H (module M00881, complete in this genome)]
1. Octanoyl-[acp] => [Lipoyl-carrier protein E2]-N6-octanoyl-L-lysine. Octanoyl-[acp] + Lipoyl-carrier protein E2 <=> [Lipoyl-carrier protein E2]-N6-octanoyl-L-lysine + Acyl-carrier protein (R12427, EC 2.3.1.181). Catalysed by lipoyl(octanoyl) transferase: lipB (OU419_03830).
2. [Lipoyl-carrier protein E2]-N6-octanoyl-L-lysine => Enzyme N6-(dihydrolipoyl)lysine. [Lipoyl-carrier protein E2]-N6-octanoyl-L-lysine + [Fe-S] cluster scaffold protein carrying a [4Fe-4S]2+ cluster + 2 S-Adenosyl-L-methionine + 2 Reduced [2Fe-2S] ferredoxin + 8 H+ <=> Enzyme N6-(dihydrolipoyl)lysine + [Fe-S] cluster scaffold protein + 2 Hydrogen sulfide + 4 Fe2+ + 2 L-Methionine + 2 5'-Deoxyadenosine + 2 Oxidized [2Fe-2S] ferredoxin (R12423, EC 2.8.1.8). Catalysed by lipoyl synthase: lipA (OU419_03835).
3. From the substrate of step 1: Octanoyl-[acp] => [Glycine cleavage system H]-N6-octanoyl-L-lysine. Octanoyl-[acp] + Glycine cleavage system H <=> [Glycine cleavage system H]-N6-octanoyl-L-lysine + Acyl-carrier protein (R12428, EC 2.3.1.181). Catalysed by lipoyl(octanoyl) transferase: lipB.
4. [Glycine cleavage system H]-N6-octanoyl-L-lysine => Dihydrolipoylprotein. [Glycine cleavage system H]-N6-octanoyl-L-lysine + [Fe-S] cluster scaffold protein carrying a [4Fe-4S]2+ cluster + 2 S-Adenosyl-L-methionine + 2 Reduced [2Fe-2S] ferredoxin + 8 H+ <=> Dihydrolipoylprotein + [Fe-S] cluster scaffold protein + 2 Hydrogen sulfide + 4 Fe2+ + 2 L-Methionine + 2 5'-Deoxyadenosine + 2 Oxidized [2Fe-2S] ferredoxin (R12424, EC 2.8.1.8). Catalysed by lipoyl synthase: lipA.

[Glutathione biosynthesis, glutamate => glutathione (module M00118, complete in this genome)]
1. L-Glutamate => gamma-L-Glutamyl-L-cysteine. ATP + L-Glutamate + L-Cysteine <=> ADP + Orthophosphate + gamma-L-Glutamyl-L-cysteine (R00894, EC 6.3.2.2). Catalysed by glutamate---cysteine ligase: gshA (OU419_27020).
2. gamma-L-Glutamyl-L-cysteine => Glutathione. ATP + gamma-L-Glutamyl-L-cysteine + Glycine <=> ADP + Orthophosphate + Glutathione (R00497, EC 6.3.2.3). Catalysed by glutathione synthase: gshB (OU419_02265).

[Cobalamin biosynthesis, anaerobic, uroporphyrinogen III => sirohydrochlorin => cobyrinate a,c-diamide (module M00924, partly present)]
1. Uroporphyrinogen III => Precorrin 2. Reaction R03194 (cysG, cobA, OU419_01625), as in step 6 of module M00846.
2. Precorrin 2 => Sirohydrochlorin. Reaction R03947 (cysG), as in step 7 of module M00846.
3. Sirohydrochlorin => Cobalt-sirohydrochlorin. Reaction R05807.
4. Cobalt-sirohydrochlorin => Cobalt-factor III. Cobalt-sirohydrochlorin + S-Adenosyl-L-methionine <=> Cobalt-factor III + S-Adenosyl-L-homocysteine (R05808, EC 2.1.1.151). Catalysed by precorrin-2/cobalt-factor-2 C20-methyltransferase: OU419_03505.
5. Cobalt-factor III => Cobalt-precorrin 4. S-Adenosyl-L-methionine + Cobalt-factor III + Reduced acceptor <=> S-Adenosyl-L-homocysteine + Cobalt-precorrin 4 + Acceptor (R11580, EC 2.1.1.272). Catalysed by cobalt-precorrin 5A hydrolase / cobalt-factor III methyltransferase / precorrin-3B C17-methyltransferase: cobJ (OU419_03500).
6. Cobalt-precorrin 4 => Cobalt-precorrin 5A. Cobalt-precorrin 4 + S-Adenosyl-L-methionine <=> Cobalt-precorrin 5A + S-Adenosyl-L-homocysteine (R05810, EC 2.1.1.271). Catalysed by precorrin-4/cobalt-precorrin-4 C11-methyltransferase: cobM (OU419_03590).
7. Cobalt-precorrin 5A => Cobalt-precorrin 5B. Cobalt-precorrin 5A + H2O <=> Cobalt-precorrin 5B + Acetaldehyde (R07772, EC 3.7.1.12). Catalysed by cobalt-precorrin 5A hydrolase: OU419_03585; cobalt-precorrin 5A hydrolase / cobalt-factor III methyltransferase / precorrin-3B C17-methyltransferase: cobJ.
8. Cobalt-precorrin 5B => Cobalt-precorrin 6. Cobalt-precorrin 5B + S-Adenosyl-L-methionine <=> Cobalt-precorrin 6 + S-Adenosyl-L-homocysteine (R07773, EC 2.1.1.195). Catalysed by cobalt-precorrin-5B (C1)-methyltransferase: OU419_03525.
9. Cobalt-precorrin 6 => Cobalt-dihydro-precorrin 6. Cobalt-precorrin 6 + NADH + H+ <=> Cobalt-dihydro-precorrin 6 + NAD+ (R05812, EC 1.3.1.106). Catalysed by precorrin-6A/cobalt-precorrin-6A reductase: OU419_03530.
10. Cobalt-dihydro-precorrin 6 => Cobalt-precorrin 7. Cobalt-dihydro-precorrin 6 + S-Adenosyl-L-methionine <=> Cobalt-precorrin 7 + S-Adenosyl-L-homocysteine + CO2 (R07774, EC 2.1.1.196). Catalysed by precorrin-6B C5,15-methyltransferase / cobalt-precorrin-6B C5,C15-methyltransferase: cbiE (OU419_03520).
11. Cobalt-precorrin 7 => Cobalt-precorrin 8. Cobalt-precorrin 7 + S-Adenosyl-L-methionine <=> Cobalt-precorrin 8 + S-Adenosyl-L-homocysteine (R07775, EC 2.1.1.289). Catalysed by precorrin-6B C5,15-methyltransferase / cobalt-precorrin-6B C5,C15-methyltransferase: cbiE.
12. Cobalt-precorrin 8 <=> Cobyrinate (R05814, EC 5.4.99.60). Catalysed by precorrin-8X/cobalt-precorrin-8 methylmutase: OU419_03510.
13. Cobyrinate => Cob(II)yrinate a,c diamide. Cobyrinate + 2 L-Glutamine + 2 ATP + 2 H2O <=> Cob(II)yrinate a,c diamide + 2 L-Glutamate + 2 ADP + 2 Orthophosphate (R05815, EC 6.3.5.11). Catalysed by cobyrinic acid a,c-diamide synthase: OU419_08255.

[Cobalamin biosynthesis, aerobic, uroporphyrinogen III => precorrin 2 => cobyrinate a,c-diamide (module M00925, partly present)]
1. Uroporphyrinogen III => Precorrin 2. Reaction R03194 (cysG, cobA, OU419_01625), as in step 6 of module M00846.
2. Precorrin 2 => Precorrin 3A. S-Adenosyl-L-methionine + Precorrin 2 <=> S-Adenosyl-L-homocysteine + Precorrin 3A + H+ (R03948, EC 2.1.1.130). Catalysed by precorrin-2/cobalt-factor-2 C20-methyltransferase: OU419_03505.
3. Precorrin 3A => Precorrin 3B. Precorrin 3A + Oxygen + NADH + H+ <=> Precorrin 3B + NAD+ + H2O (R05217, EC 1.14.13.83). Catalysed by precorrin-3B synthase: cobG (OU419_03515).
4. Precorrin 3B => Precorrin 4. S-Adenosyl-L-methionine + Precorrin 3B <=> S-Adenosyl-L-homocysteine + Precorrin 4 (R05180, EC 2.1.1.131). Catalysed by cobalt-precorrin 5A hydrolase / cobalt-factor III methyltransferase / precorrin-3B C17-methyltransferase: cobJ.
5. Precorrin 4 => Precorrin 5. S-Adenosyl-L-methionine + Precorrin 4 <=> S-Adenosyl-L-homocysteine + Precorrin 5 (R05181, EC 2.1.1.133). Catalysed by precorrin-4/cobalt-precorrin-4 C11-methyltransferase: cobM.
6. Precorrin 5 => Precorrin 6X. Reaction R05219.
7. Precorrin 6X => Precorrin 6Y. Precorrin 6Y + NADP+ <=> Precorrin 6X + NADPH + H+ (R05150, EC 1.3.1.54). Catalysed by precorrin-6A/cobalt-precorrin-6A reductase: OU419_03530.
8. Precorrin 6Y => Precorrin 8X. 2 S-Adenosyl-L-methionine + Precorrin 6Y <=> 2 S-Adenosyl-L-homocysteine + Precorrin 8X + CO2 (R05149, EC 2.1.1.132). Catalysed by precorrin-6B C5,15-methyltransferase / cobalt-precorrin-6B C5,C15-methyltransferase: cbiE.
9. Precorrin 8X <=> Hydrogenobyrinate (R05177, EC 5.4.99.61). Catalysed by precorrin-8X/cobalt-precorrin-8 methylmutase: OU419_03510.
10. Hydrogenobyrinate => Hydrogenobyrinate a,c diamide. Hydrogenobyrinate + 2 L-Glutamine + 2 ATP + 2 H2O <=> Hydrogenobyrinate a,c diamide + 2 Orthophosphate + 2 L-Glutamate + 2 ADP (R05224, EC 6.3.5.9). Catalysed by cobyrinic acid a,c-diamide synthase: OU419_08255.
11. Hydrogenobyrinate a,c diamide => Cob(II)yrinate a,c diamide. Hydrogenobyrinate a,c diamide + Cobalt ion + ATP + H2O <=> Cob(II)yrinate a,c diamide + Orthophosphate + ADP + H+ (R05227, EC 6.6.1.2). Catalysed by cobaltochelatase CobN: cobN (OU419_03565).

[Ubiquinone biosynthesis, O2-independent, prokaryotes, chorismate (+ polyprenyl-PP) => ubiquinol (module M00989, partly present)]
1. Chorismate <=> 4-Hydroxybenzoate. Reaction R01302 (OU419_27875), as in step 1 of module M00117.
2. 4-Hydroxybenzoate + all-trans-Polyprenyl diphosphate => 4-Hydroxy-3-polyprenylbenzoate. Reaction R05000 (ubiA), as in step 2 of module M00117.
3. 4-Hydroxy-3-polyprenylbenzoate => 2-Polyprenylphenol. Reaction R04985 (ubiD, ubiX), as in step 3 of module M00117.
4. 2-Polyprenylphenol => 2-Polyprenyl-6-hydroxyphenol. 2-Polyprenylphenol + Prephenate + Acceptor <=> 2-Polyprenyl-6-hydroxyphenol + Phenylpyruvate + CO2 + Reduced acceptor (R13439, EC 1.97.1.15). Catalysed by 2-(all-trans-polyprenyl)phenol 6-hydroxylase (prephenate) UbiU: OU419_22475; 2-(all-trans-polyprenyl)phenol 6-hydroxylase (prephenate) UbiV: OU419_22470.
5. 2-Polyprenyl-6-hydroxyphenol => 2-Polyprenyl-6-methoxyphenol. Reaction R08769 (ubiG), as in step 5 of module M00117.
6. 2-Polyprenyl-6-methoxyphenol => 2-Methoxy-6-all-trans-polyprenyl-1,4-benzoquinol. 2-Polyprenyl-6-methoxyphenol + Prephenate + Acceptor <=> 2-Methoxy-6-all-trans-polyprenyl-1,4-benzoquinol + Phenylpyruvate + CO2 + Reduced acceptor (R13440, EC 1.97.1.15). Catalysed by 2-(all-trans-polyprenyl)phenol 6-hydroxylase (prephenate) UbiU: OU419_22475; 2-(all-trans-polyprenyl)phenol 6-hydroxylase (prephenate) UbiV: OU419_22470.
7. 2-Methoxy-6-all-trans-polyprenyl-1,4-benzoquinol => 5-Methoxy-2-methyl-3-(all-trans-polyprenyl)benzene-1,4-diol. Reaction R09737 (ubiE), as in step 7 of module M00117.
8. 5-Methoxy-2-methyl-3-(all-trans-polyprenyl)benzene-1,4-diol => 3-Demethylubiquinol. 5-Methoxy-2-methyl-3-(all-trans-polyprenyl)benzene-1,4-diol + Prephenate + Acceptor <=> 3-Demethylubiquinol + Phenylpyruvate + CO2 + Reduced acceptor (R13441, EC 1.97.1.15). Catalysed by 2-(all-trans-polyprenyl)phenol 6-hydroxylase (prephenate) UbiU: OU419_22475; 2-(all-trans-polyprenyl)phenol 6-hydroxylase (prephenate) UbiV: OU419_22470.
9. 3-Demethylubiquinol => Ubiquinol. Reaction R12657 (ubiG), as in step 9 of module M00117.

[Thiamine biosynthesis, prokaryotes, AIR (+ DXP/glycine) => TMP/TPP (module M00895, partly present)]
1. Sulfur-carrier protein => Adenylyl-[sulfur-carrier protein]. Reaction R07459.
2. Adenylyl-[sulfur-carrier protein] => Thiocarboxy-[sulfur-carrier protein]. [Enzyme]-S-sulfanylcysteine + Adenylyl-[sulfur-carrier protein] + Reduced acceptor <=> AMP + Thiocarboxy-[sulfur-carrier protein] + [Enzyme]-cysteine + Acceptor (R07461, EC 2.8.1.4). Catalysed by tRNA uracil 4-sulfurtransferase: thiI (OU419_26450).
3. New starting compound: Glycine => Iminoglycine. Glycine + Oxygen <=> Iminoglycine + Hydrogen peroxide (R07463, EC 1.4.3.19). Catalysed by glycine oxidase: thiO (OU419_04920).
4. 1-Deoxy-D-xylulose 5-phosphate + Iminoglycine + Thiocarboxy-[sulfur-carrier protein] => 2-[(2R,5Z)-2-Carboxy-4-methylthiazol-5(2H)-ylidene]ethyl phosphate. 1-Deoxy-D-xylulose 5-phosphate + Iminoglycine + Thiocarboxy-[sulfur-carrier protein] <=> 2-[(2R,5Z)-2-Carboxy-4-methylthiazol-5(2H)-ylidene]ethyl phosphate + Sulfur-carrier protein + 2 H2O (R10247, EC 2.8.1.10). Catalysed by thiazole synthase: OU419_02130.
5. 2-[(2R,5Z)-2-Carboxy-4-methylthiazol-5(2H)-ylidene]ethyl phosphate => 2-(2-Carboxy-4-methylthiazol-5-yl)ethyl phosphate. Reaction R09977.
6. New starting compound: Aminoimidazole ribotide => 4-Amino-2-methyl-5-(phosphooxymethyl)pyrimidine. Aminoimidazole ribotide + S-Adenosyl-L-methionine <=> 4-Amino-2-methyl-5-(phosphooxymethyl)pyrimidine + 5'-Deoxyadenosine + L-Methionine + Formate + CO (R03472, EC 4.1.99.17). Catalysed by phosphomethylpyrimidine synthase: thiC (OU419_25785).
7. 4-Amino-2-methyl-5-(phosphooxymethyl)pyrimidine => 4-Amino-5-hydroxymethyl-2-methylpyrimidine diphosphate. ATP + 4-Amino-2-methyl-5-(phosphooxymethyl)pyrimidine <=> ADP + 4-Amino-5-hydroxymethyl-2-methylpyrimidine diphosphate (R04509, EC 2.7.4.7). Catalysed by hydroxymethylpyrimidine/phosphomethylpyrimidine kinase: OU419_03935.
8. 4-Amino-5-hydroxymethyl-2-methylpyrimidine diphosphate + 2-(2-Carboxy-4-methylthiazol-5-yl)ethyl phosphate => Thiamin monophosphate. 4-Amino-5-hydroxymethyl-2-methylpyrimidine diphosphate + 2-(2-Carboxy-4-methylthiazol-5-yl)ethyl phosphate <=> Thiamin monophosphate + Diphosphate + CO2 (R10712, EC 2.5.1.3). Catalysed by thiamine-phosphate pyrophosphorylase: thiE (OU419_03930).
9. Thiamin monophosphate => Thiamin diphosphate. ATP + Thiamin monophosphate <=> ADP + Thiamin diphosphate (R00617, EC 2.7.4.16). Catalysed by thiamine-monophosphate kinase: thiL (OU419_03710).

[De novo pyrimidine biosynthesis, glutamine (+ PRPP) => UMP (module M00051, partly present)]
1. L-Glutamine => Carbamoyl phosphate. 2 ATP + L-Glutamine + HCO3- + H2O <=> 2 ADP + Orthophosphate + L-Glutamate + Carbamoyl phosphate (R00575, EC 6.3.5.5). Catalysed by carbamoyl-phosphate synthase large subunit: carB (OU419_24275); carbamoyl-phosphate synthase small subunit: carA (OU419_24285).
2. Carbamoyl phosphate => N-Carbamoyl-L-aspartate. Carbamoyl phosphate + L-Aspartate <=> Orthophosphate + N-Carbamoyl-L-aspartate (R01397, EC 2.1.3.2). Catalysed by aspartate carbamoyltransferase catalytic subunit: OU419_02240.
3. N-Carbamoyl-L-aspartate => (S)-Dihydroorotate. (S)-Dihydroorotate + H2O <=> N-Carbamoyl-L-aspartate (R01993, EC 3.5.2.3). Catalysed by dihydroorotase: OU419_02235, pyrC (OU419_07555).
4. (S)-Dihydroorotate => Orotate. (S)-Dihydroorotate + Quinone <=> Orotate + Hydroquinone (R01868, EC 1.3.5.2). Catalysed by dihydroorotate dehydrogenase: OU419_19825.
5. Orotate + 5-Phospho-alpha-D-ribose 1-diphosphate => Orotidine 5'-phosphate. Orotidine 5'-phosphate + Diphosphate <=> Orotate + 5-Phospho-alpha-D-ribose 1-diphosphate (R01870, EC 2.4.2.10). Catalysed by orotate phosphoribosyltransferase: pyrE (OU419_27770).
6. Orotidine 5'-phosphate => UMP. Orotidine 5'-phosphate <=> UMP + CO2 (R00965, EC 4.1.1.23). Catalysed by orotidine-5'-phosphate decarboxylase: pyrF (OU419_19200).

[C1-unit interconversion, prokaryotes (module M00140, partly present)]
1. Tetrahydrofolate => 5,10-Methylenetetrahydrofolate. 5,10-Methylenetetrahydrofolate + Glycine + H2O <=> Tetrahydrofolate + L-Serine (R00945, EC 2.1.2.1). Catalysed by glycine hydroxymethyltransferase: OU419_04710, OU419_06885, OU419_28145.
2. 5,10-Methylenetetrahydrofolate <=> 5,10-Methenyltetrahydrofolate. 5,10-Methylenetetrahydrofolate + NADP+ <=> 5,10-Methenyltetrahydrofolate + NADPH (R01220, EC 1.5.1.5). Catalysed by methylenetetrahydrofolate dehydrogenase (NADP+) / methenyltetrahydrofolate cyclohydrolase: folD (OU419_12010).
3. 5,10-Methenyltetrahydrofolate <=> 10-Formyltetrahydrofolate. 5,10-Methenyltetrahydrofolate + H2O <=> 10-Formyltetrahydrofolate + H+ (R01655, EC 3.5.4.9). Catalysed by methylenetetrahydrofolate dehydrogenase (NADP+) / methenyltetrahydrofolate cyclohydrolase: folD.
4. 10-Formyltetrahydrofolate => Tetrahydrofolate. Reaction R00943.

[Further reactions]
  1,4-Dihydroxy-2-naphthoyl-CoA => 1,4-Dihydroxy-2-naphthoate. 1,4-Dihydroxy-2-naphthoyl-CoA + H2O <=> 1,4-Dihydroxy-2-naphthoate + CoA (R07262, EC 3.1.2.28). Catalysed by 1,4-dihydroxy-2-naphthoyl-CoA hydrolase: OU419_11140.
  Demethylmenaquinol => Menaquinol. Demethylmenaquinol + S-Adenosyl-L-methionine <=> Menaquinol + S-Adenosyl-L-homocysteine (R09736, EC 2.1.1.163). Catalysed by demethylmenaquinone methyltransferase / 2-methoxy-6-polyprenyl-1,4-benzoquinol methylase: ubiE.
  Coproporphyrin III => Fe-coproporphyrin III. Fe-coproporphyrin III + 2 H+ <=> Coproporphyrin III + Fe2+ (R11329, EC 4.99.1.9). Catalysed by protoporphyrin/coproporphyrin ferrochelatase: hemH.
  D-Glucose 1-phosphate => UDP-glucose. UTP + D-Glucose 1-phosphate <=> Diphosphate + UDP-glucose (R00289, EC 2.7.7.9). Catalysed by UTP--glucose-1-phosphate uridylyltransferase: galU (OU419_15915).
  UDP-glucose => UDP-glucuronate. UDP-glucose + H2O + 2 NAD+ <=> UDP-glucuronate + 2 NADH + 2 H+ (R00286, EC 1.1.1.22). Catalysed by UDPglucose 6-dehydrogenase: OU419_05150, OU419_25910.
  Thiamin monophosphate => Thiamine. Thiamin monophosphate + H2O <=> Thiamine + Orthophosphate (R02135, EC 3.1.3.1). Catalysed by alkaline phosphatase: OU419_16585.
  3-Aminopropanal => beta-Alanine. 3-Aminopropanal + NAD+ + H2O <=> beta-Alanine + NADH + H+ (R00904, EC 1.2.1.3). Catalysed by aldehyde dehydrogenase (NAD+): OU419_25105, OU419_28445.
  8-Amino-7-(carboxyamino)nonanoate => Dethiobiotin. 8-Amino-7-(carboxyamino)nonanoate + ATP <=> Dethiobiotin + ADP + Orthophosphate (R12934, EC 6.3.3.3). Catalysed by dethiobiotin synthetase: bioD.
  Chorismate => 4-Amino-4-deoxychorismate. Chorismate + L-Glutamine <=> 4-Amino-4-deoxychorismate + L-Glutamate (R01716, EC 2.6.1.85). Catalysed by para-aminobenzoate synthetase component I: pabB (OU419_11800).
  4-Amino-4-deoxychorismate => 4-Aminobenzoate. 4-Amino-4-deoxychorismate <=> 4-Aminobenzoate + Pyruvate (R05553, EC 4.1.3.38). Catalysed by 4-amino-4-deoxychorismate lyase: pabC (OU419_19400).
  Phylloquinone => Phylloquinol. Phylloquinone + NADH + H+ <=> Phylloquinol + NAD+ (R03816, EC 1.6.5.2). Catalysed by NAD(P)H dehydrogenase (quinone): OU419_20585, OU419_28440; NAD(P)H dehydrogenase (quinone): wrbA (OU419_08360).
  Heme => Heme O. Heme + H2O + trans,trans-Farnesyl diphosphate <=> Heme O + Diphosphate (R07411, EC 2.5.1.141). Catalysed by heme o synthase: cyoE (OU419_00420), cyoE (OU419_05005).
  Heme O => Heme A. Heme O + H2O + 2 Acceptor <=> Heme A + 2 Reduced acceptor (R07412, EC 1.17.99.9). Catalysed by heme a synthase: OU419_00425.
  GTP => 7,8-Dihydroneopterin 3'-triphosphate. GTP + H2O <=> 7,8-Dihydroneopterin 3'-triphosphate + Formate (R00424, EC 3.5.4.16). Catalysed by GTP cyclohydrolase IA: folE; GTP cyclohydrolase IB: folE2.
  7,8-Dihydroneopterin 3'-triphosphate => 6-Pyruvoyltetrahydropterin. 7,8-Dihydroneopterin 3'-triphosphate <=> 6-Pyruvoyltetrahydropterin + Triphosphate (R04286, EC 4.2.3.12). Catalysed by 6-pyruvoyltetrahydropterin/6-carboxytetrahydropterin synthase: queD (OU419_17300).
  4-Methyl-5-(2-phosphooxyethyl)thiazole + 4-Amino-5-hydroxymethyl-2-methylpyrimidine diphosphate => Thiamin monophosphate. 4-Amino-5-hydroxymethyl-2-methylpyrimidine diphosphate + 4-Methyl-5-(2-phosphooxyethyl)thiazole <=> Diphosphate + Thiamin monophosphate (R03223, EC 2.5.1.3). Catalysed by thiamine-phosphate pyrophosphorylase: thiE.
  Menaquinone => Menaquinol. Menaquinone + H+ + NADH <=> Menaquinol + NAD+ (R02964, EC 1.6.5.2). Catalysed by NAD(P)H dehydrogenase (quinone): OU419_20585, OU419_28440; NAD(P)H dehydrogenase (quinone): wrbA.
  NAD+ => NADP+. ATP + NAD+ <=> ADP + NADP+ (R00104, EC 2.7.1.23). Catalysed by NAD+ kinase: OU419_19975.
  Dihydrofolate <=> Folate. Dihydrofolate + NAD+ <=> Folate + NADH + H+ (R02235, EC 1.5.1.3). Catalysed by dihydrofolate reductase: OU419_26925.
  Folate => Tetrahydrofolate. Tetrahydrofolate + 2 NAD+ <=> Folate + 2 NADH + 2 H+ (R00937, EC 1.5.1.3). Catalysed by dihydrofolate reductase: OU419_26925.
  Tetrahydrofolate <=> THF-L-glutamate. ATP + Tetrahydrofolate + L-Glutamate <=> ADP + Orthophosphate + THF-L-glutamate (R00942, EC 6.3.2.17). Catalysed by dihydrofolate synthase / folylpolyglutamate synthase: folC.
  Folate => Tetrahydrofolate. Tetrahydrofolate + 2 NADP+ <=> Folate + 2 NADPH + 2 H+ (R00940, EC 1.5.1.3). Catalysed by dihydrofolate reductase: OU419_26925.
  Dihydrofolate <=> Folate. Dihydrofolate + NADP+ <=> Folate + NADPH + H+ (R02236, EC 1.5.1.3). Catalysed by dihydrofolate reductase: OU419_26925.
  4-Amino-5-hydroxymethyl-2-methylpyrimidine => 4-Amino-2-methyl-5-(phosphooxymethyl)pyrimidine. ATP + 4-Amino-5-hydroxymethyl-2-methylpyrimidine <=> ADP + 4-Amino-2-methyl-5-(phosphooxymethyl)pyrimidine (R03471, EC 2.7.1.49). Catalysed by hydroxymethylpyrimidine/phosphomethylpyrimidine kinase: OU419_03935.
  Enzyme N6-(dihydrolipoyl)lysine <=> Enzyme N6-(lipoyl)lysine. Enzyme N6-(dihydrolipoyl)lysine + NAD+ <=> Enzyme N6-(lipoyl)lysine + NADH + H+ (R07618, EC 1.8.1.4). Catalysed by dihydrolipoyl dehydrogenase: lpdA (OU419_12280), lpdA (OU419_13065), lpdA (OU419_17380).
  Pyridoxal <=> Pyridoxal phosphate. ATP + Pyridoxal <=> ADP + Pyridoxal phosphate (R00174, EC 2.7.1.35). Catalysed by pyridoxine kinase: OU419_06765, pdxY (OU419_28395).
  L-Methionine => S-Adenosyl-L-methionine. Orthophosphate + Diphosphate + S-Adenosyl-L-methionine <=> ATP + L-Methionine + H2O (R00177, EC 2.5.1.6). Catalysed by S-adenosylmethionine synthetase: metK (OU419_26185).
  Cob(I)alamin => Cobamide coenzyme. ATP + Cob(I)alamin <=> Triphosphate + Cobamide coenzyme (R01492, EC 2.5.1.17). Catalysed by cob(I)alamin adenosyltransferase: OU419_05820; cob(I)alamin adenosyltransferase: cobO.
  Pyridoxine <=> Pyridoxine phosphate. ATP + Pyridoxine <=> ADP + Pyridoxine phosphate (R01909, EC 2.7.1.35). Catalysed by pyridoxine kinase: OU419_06765, pdxY.
  3-(4-Hydroxyphenyl)pyruvate => Homogentisate. 3-(4-Hydroxyphenyl)pyruvate + Oxygen <=> Homogentisate + CO2 (R02521, EC 1.13.11.27). Catalysed by 4-hydroxyphenylpyruvate dioxygenase: hppD (OU419_20510).
  L-Cysteine => [Enzyme]-S-sulfanylcysteine. [Enzyme]-cysteine + L-Cysteine <=> [Enzyme]-S-sulfanylcysteine + L-Alanine (R07460, EC 2.8.1.7). Catalysed by cysteine desulfurase: OU419_22110.
  Reduced FMN => Dimethylbenzimidazole. Reduced FMN + Oxygen <=> Dimethylbenzimidazole + D-Erythrose 4-phosphate + H2O (R09083, EC 1.13.11.79). Catalysed by 5,6-dimethylbenzimidazole synthase: bluB (OU419_08260).
  7,8-Dihydrobiopterin => Tetrahydrobiopterin. Tetrahydrobiopterin + NADP+ <=> 7,8-Dihydrobiopterin + NADPH + H+ (R11765, EC 1.5.1.3). Catalysed by dihydrofolate reductase: OU419_26925.
  THF-polyglutamate <=> THF-polyglutamate. ATP + THF-polyglutamate(n) + L-Glutamate <=> ADP + Orthophosphate + THF-polyglutamate(n+1) (R04241, EC 6.3.2.17). Catalysed by dihydrofolate synthase / folylpolyglutamate synthase: folC.

[Modules complete in this genome]
  Riboflavin biosynthesis, plants and bacteria, GTP => riboflavin/FMN/FAD (M00125)
  Tetrahydrofolate biosynthesis, GTP => THF (M00126)
  Adenine ribonucleotide biosynthesis, IMP => ADP,ATP (M00049)
  Pyrimidine ribonucleotide biosynthesis, UMP => UDP/UTP,CDP/CTP (M00052)
  NAD biosynthesis, aspartate => quinolinate => NAD (M00115)
  Ubiquinone biosynthesis, prokaryotes, chorismate (+ polyprenyl-PP) => ubiquinol (M00117)
  Glutathione biosynthesis, glutamate => glutathione (M00118)
  Pantothenate biosynthesis, valine/L-aspartate => pantothenate (M00119)
  Coenzyme A biosynthesis, pantothenate => CoA (M00120)
  Heme biosynthesis, plants and bacteria, glutamate => heme (M00121)
  Cobalamin biosynthesis, cobyrinate a,c-diamide => cobalamin (M00122)
  Biotin biosynthesis, pimeloyl-ACP/CoA => biotin (M00123)
  Pyridoxal phosphate biosynthesis, erythrose-4P => pyridoxal-P (M00124)
  Pimeloyl-ACP biosynthesis, BioC-BioH pathway, malonyl-ACP => pimeloyl-ACP (M00572)
  Siroheme biosynthesis, glutamyl-tRNA => siroheme (M00846)
  Lipoic acid biosynthesis, plants and bacteria, octanoyl-ACP => dihydrolipoyl-E2/H (M00881)
  Molybdenum cofactor biosynthesis, GTP => molybdenum cofactor (M00880)
